ammonia assimilation cycle III in an organism or community that the file does not name
Subsystem of GCA_001025215.1 (dienerlab/2026_strain_course), a genome-scale metabolic model of an organism or community that the file does not name. It holds 8 reactions and 8 genes.

1. L-Asparagine amidohydrolase (rxn00342_c0), EC 3.5.1.38, 3.5.1.2
   H2O + L-Asparagine → NH3 + L-Aspartate  (cytosol)
   Genes: (AP012330_1_1289 and AP012330_1_1547) or AP012330_1_46
   KEGG R00485; MetaNetX MNXR96056

2. L-Aspartate ammonia-lyase (rxn00347_c0), EC 3.5.1.38, 3.5.1.2
   L-Aspartate → NH3 + Fumarate  (cytosol)
   Genes: (AP012330_1_1289 and AP012330_1_1547) or AP012330_1_46
   KEGG R00490; MetaNetX MNXR96099

3. D-Glutamine amidohydrolase (rxn01153_c0), EC 3.5.1.38, 3.5.1.2
   H2O + D-Glutamine → NH3 + D-Glutamate  (cytosol)
   Genes: (AP012330_1_1289 and AP012330_1_1547) or AP012330_1_46
   KEGG R01579; MetaNetX MNXR107063

4. glutamine synthetase, putative (rxn31278_c0), EC 6.3.1.2
   ATP + NH3 + Undecaprenyl-diphospho-N-acetylmuramoyl-(N-acetylglucosamine)-L-alanyl-D-glutamyl-L-lysyl-D-alanyl-D-alanine → Phosphate + H+ + ADP + Undecaprenyl-diphospho-N-acetylmuramoyl-(N-acetylglucosamine)-L-alanyl-D-glutaminyl-L-lysyl-D-alanyl-D-alanine  (cytosol)
   Genes: AP012330_1_1049 or AP012330_1_1287

5. glutamine synthetase, putative (rxn31279_c0), EC 6.3.1.2
   ATP + NH3 + Undecaprenyl-diphospho-N-acetylmuramoyl--N-acetylglucosamine-L-ala-D-glu-meso-2-6-diaminopimeloyl-D-ala-D-ala → Phosphate + H+ + ADP + Undecaprenyl-diphospho-N-acetylmuramoyl-(N-acetylglucosamine)-L-alanyl-D-glutaminyl-meso-2,6-diaminopimeloyl-D-alanyl-D-alanine  (cytosol)
   Genes: AP012330_1_1049 or AP012330_1_1287

6. L-Glutamate:NADP+ oxidoreductase (deaminating) (rxn00184_c0), EC 1.4.1.3, 1.4.1.4
   H2O + NADP + L-Glutamate ⇌ H+ + NADPH + 2-Oxoglutarate + NH3  (cytosol)
   Genes: (AP012330_1_845 and AP012330_1_846) or AP012330_1_8
   KEGG R00248; MetaNetX MNXR100086

7. L-Glutamate:ammonia ligase (ADP-forming) (rxn00187_c0), EC 6.3.1.2
   ATP + L-Glutamate + NH3 → Phosphate + H+ + ADP + L-Glutamine  (cytosol)
   Genes: AP012330_1_1049 or AP012330_1_1287
   KEGG R00253; MetaNetX MNXR100024

8. L-Glutamine amidohydrolase (rxn00189_c0), EC 3.5.1.38, 3.5.1.2
   H2O + L-Glutamine → L-Glutamate + NH3  (cytosol)
   Genes: (AP012330_1_1289 and AP012330_1_1547) or AP012330_1_46
   KEGG R00256; MetaNetX MNXR100030

Genes: AP012330_1_845, AP012330_1_846, AP012330_1_8, AP012330_1_1049, AP012330_1_1287, AP012330_1_1289, AP012330_1_1547, AP012330_1_46